Transport, extracellular in Staphylococcus aureus M0493 (part 2 of 2)
Subsystem of AGORA2 Staphylococcus aureus M0493, a genome-scale metabolic model of Staphylococcus aureus M0493, version 2.01. It holds 184 reactions and 147 genes.

88. Glycyl-L-phenylalanine transport via ABC system
   ATP [cytosol] + Glycylphenylalanine [extracellular space] + Water [cytosol] -> ADP [cytosol] + Glycylphenylalanine [cytosol] + proton [cytosol] + hydrogenphosphate [cytosol]
   Genes: (B966_RS12965 or B966_RS12945) or (B966_RS12975 or B966_RS12935) or (B966_RS12940 or B966_RS12960) or B966_RS06995 or (B966_RS09310 or B966_RS12955 or B966_RS12950)
   MetaNetX MNXR29610

89. Glycyl-L-proline transport via ABC system
   ATP [cytosol] + Glycylproline [extracellular space] + Water [cytosol] -> ADP [cytosol] + Glycylproline [cytosol] + proton [cytosol] + hydrogenphosphate [cytosol]
   Genes: (B966_RS12945 or B966_RS12965) or (B966_RS12935 or B966_RS12975) or (B966_RS12940 or B966_RS12960) or B966_RS06995 or (B966_RS09310 or B966_RS12955 or B966_RS12950)
   MetaNetX MNXR27780

90. Glycyl-L-tyrosine transport via ABC system
   ATP [cytosol] + Glycyl-L-tyrosine [extracellular space] + Water [cytosol] -> ADP [cytosol] + Glycyl-L-tyrosine [cytosol] + proton [cytosol] + hydrogenphosphate [cytosol]
   Genes: (B966_RS12945 or B966_RS12965) or (B966_RS12935 or B966_RS12975) or (B966_RS12940 or B966_RS12960) or B966_RS06995 or (B966_RS12955 or B966_RS09310 or B966_RS12950)
   MetaNetX MNXR29611

91. Glycine Reversible Transport via Proton Symport
   Glycine [extracellular space] + proton [extracellular space] <-> Glycine [cytosol] + proton [cytosol]
   Genes: 1224933.3.2485_7.peg or 1224933.3.566_7.peg
   MetaNetX MNXR100368

92. H2O Transport via Diffusion
   Water [extracellular space] <-> Water [cytosol]
   MetaNetX MNXR98641

93. h2s transport (diffusion)
   Hydrogen sulfide [extracellular space] <-> Hydrogen sulfide [cytosol]
   MetaNetX MNXR31666

94. Heme transport via ABC system, EC 3.6.3.41
   ATP [cytosol] + Water [cytosol] + Protoheme [extracellular space] -> ADP [cytosol] + proton [cytosol] + Protoheme [cytosol] + hydrogenphosphate [cytosol]
   Genes: B966_RS05575 and B966_RS05580 and (B966_RS08710 or B966_RS05585 or B966_RS13180)
   MetaNetX MNXR76153

95. Mercury (Hg+2) ABC transporter
   ATP [cytosol] + Water [cytosol] + Hg2+ [cytosol] -> ADP [cytosol] + proton [cytosol] + Hg2+ [extracellular space] + hydrogenphosphate [cytosol]
   Genes: B966_RS07435
   MetaNetX MNXR2956

96. Transport of L-Histidine by Y+ Transporter
   L-histidine [cytosol] <-> L-histidine [extracellular space]
   Genes: 1224933.3.443_16.peg

97. L-isoleucine reversible transport via proton symport
   proton [extracellular space] + L-isoleucine [extracellular space] <-> proton [cytosol] + L-isoleucine [cytosol]
   Genes: B966_RS09645 or B966_RS09060 or B966_RS15015
   MetaNetX MNXR3095

98. Transport of L-Isoleucine  via Sodium Symport
   L-isoleucine [extracellular space] + Sodium [extracellular space] -> L-isoleucine [cytosol] + Sodium [cytosol]
   Genes: 1224933.3.1128_27.peg or 1224933.3.2195_27.peg
   MetaNetX MNXR100823

99. Inosine Transport in via Proton Symport, Reversible
   proton [extracellular space] + Inosine [extracellular space] <-> proton [cytosol] + Inosine [cytosol]
   Genes: B966_RS10670
   MetaNetX MNXR100850

100. Lactose transport via PEP:Pyr PTS, EC 2.8.3.1
   Lactose [extracellular space] + Phosphoenolpyruvate [cytosol] -> Lactose 6-phosphate [cytosol] + Pyruvate [cytosol]
   Genes: B966_RS05650 or B966_RS05655 or B966_RS05650
   MetaNetX MNXR3198

101. L-leucine reversible transport via proton symport
   proton [extracellular space] + L-leucine [extracellular space] <-> proton [cytosol] + L-leucine [cytosol]
   Genes: B966_RS09645 or B966_RS15015 or B966_RS09060
   MetaNetX MNXR3223

102. Transport of L-Leucine via Sodium Symport
   L-leucine [extracellular space] + Sodium [extracellular space] -> L-leucine [cytosol] + Sodium [cytosol]
   Genes: 1224933.3.1128_27.peg or 1224933.3.2195_27.peg
   MetaNetX MNXR101056

103. L-lysine transport out via proton antiport (cytoplasm to extracellular)
   proton [extracellular space] + L-lysine [cytosol] -> proton [cytosol] + L-lysine [extracellular space]
   Genes: B966_RS12055

104. L-Lactate Reversible Transport via Proton Symport
   proton [extracellular space] + L-lactate [extracellular space] <-> proton [cytosol] + L-lactate [cytosol]
   Genes: B966_RS06500 or B966_RS08685
   MetaNetX MNXR101277

105. na1[c]/malate symporter
   L-malate [extracellular space] + Sodium [extracellular space] <-> L-malate [cytosol] + Sodium [cytosol]
   Genes: B966_RS08120
   MetaNetX MNXR27594

106. L-malate reversible transport via proton symport
   proton [extracellular space] + L-malate [extracellular space] <-> proton [cytosol] + L-malate [cytosol]
   Genes: B966_RS08120
   MetaNetX MNXR3409

107. maltohexaose transport via ABC system
   ATP [cytosol] + Water [cytosol] + Maltohexaose [extracellular space] -> ADP [cytosol] + proton [cytosol] + Maltohexaose [cytosol] + hydrogenphosphate [cytosol]
   Genes: B966_RS09205 or B966_RS09210 or B966_RS09195 or B966_RS09200
   MetaNetX MNXR55687

108. Maltotriose transport via ABC system, EC 3.6.3
   ATP [cytosol] + Water [cytosol] + maltotriose [extracellular space] -> ADP [cytosol] + proton [cytosol] + maltotriose [cytosol] + hydrogenphosphate [cytosol]
   Genes: B966_RS09205 and B966_RS09200 and B966_RS09195 and B966_RS09210
   MetaNetX MNXR55689

109. maltose transport via ABC system, EC 3.6.3.19
   ATP [cytosol] + Water [cytosol] + Maltose [extracellular space] -> ADP [cytosol] + proton [cytosol] + Maltose [cytosol] + hydrogenphosphate [cytosol]
   Genes: B966_RS09195 or B966_RS09195 or (B966_RS09205 and B966_RS09200 and B966_RS09210)
   MetaNetX MNXR3403

110. maltose transport via PEP:Pyr PTS
   Maltose [extracellular space] + Phosphoenolpyruvate [cytosol] -> Maltose 6-phosphate [cytosol] + Pyruvate [cytosol]
   Genes: B966_RS13405 and B966_RS09335 and unknown gene and B966_RS09335
   MetaNetX MNXR3404

111. Mannose-6-phosphate transport via phosphate antiport
   D-Mannose 6-phosphate [extracellular space] + 2 hydrogenphosphate [cytosol] -> D-Mannose 6-phosphate [cytosol] + 2 hydrogenphosphate [extracellular space]
   Genes: B966_RS09235
   MetaNetX MNXR3419

112. mannose transport via ABC transporter
   ATP [cytosol] + Water [cytosol] + D-Mannose [extracellular space] -> ADP [cytosol] + proton [cytosol] + D-Mannose [cytosol] + hydrogenphosphate [cytosol]

113. D-mannose transport via PEP:Pyr PTS
   D-Mannose [extracellular space] + Phosphoenolpyruvate [cytosol] -> D-Mannose 6-phosphate [cytosol] + Pyruvate [cytosol]
   Genes: B966_RS07860 and unknown gene and B966_RS07860 and B966_RS07860 and B966_RS13405
   MetaNetX MNXR3429

114. L-methionyl-L-alanine transport via ABC system
   ATP [cytosol] + Water [cytosol] + L-methionyl-L-alanine [extracellular space] -> ADP [cytosol] + proton [cytosol] + L-methionyl-L-alanine [cytosol] + hydrogenphosphate [cytosol]
   Genes: (B966_RS12945 or B966_RS12965) or (B966_RS12935 or B966_RS12975) or (B966_RS12940 or B966_RS12960) or B966_RS06995 or (B966_RS12950 or B966_RS09310 or B966_RS12955)
   MetaNetX MNXR79907

115. D-methionine transport via ABC system
   ATP [cytosol] + Water [cytosol] + D-Methionine [extracellular space] -> ADP [cytosol] + proton [cytosol] + D-Methionine [cytosol] + hydrogenphosphate [cytosol]
   Genes: (B966_RS12120 or B966_RS10280) and unknown gene and (B966_RS10285 or B966_RS12125)
   MetaNetX MNXR3489

116. L-methionine S-oxide transport via ABC system
   ATP [cytosol] + Water [cytosol] + L-Methionine Sulfoxide [extracellular space] -> ADP [cytosol] + proton [cytosol] + L-Methionine Sulfoxide [cytosol] + hydrogenphosphate [cytosol]
   Genes: unknown gene and (B966_RS12125 or B966_RS10285) and (B966_RS12120 or B966_RS10280)
   MetaNetX MNXR3496

117. L-methionine R-oxide transport via ABC system
   ATP [cytosol] + Water [cytosol] + L-methionine-R-sulfoxide [extracellular space] -> ADP [cytosol] + proton [cytosol] + L-methionine-R-sulfoxide [cytosol] + hydrogenphosphate [cytosol]
   Genes: (B966_RS10280 or B966_RS12120) and unknown gene and (B966_RS12125 or B966_RS10285)
   MetaNetX MNXR27805

118. L-methionine transport via ABC system
   ATP [cytosol] + Water [cytosol] + L-methionine [extracellular space] -> ADP [cytosol] + proton [cytosol] + L-methionine [cytosol] + hydrogenphosphate [cytosol]
   Genes: 1224933.3.1258_23.peg or 1224933.3.1609_23.peg or 1224933.3.809_28.peg or 1224933.3.811_26.peg
   MetaNetX MNXR3503

119. L-methionine reversible transport via proton symport
   proton [extracellular space] + L-methionine [extracellular space] <-> proton [cytosol] + L-methionine [cytosol]
   Genes: 1224933.3.454.peg

120. Menaquinone Secretion/ Uptake (Menaquinone 8)
   Menaquinone 8 [cytosol] <-> Menaquinone 8 [extracellular space]

121. mannitol transport via PEP:Pyr PTS
   D-Mannitol [extracellular space] + Phosphoenolpyruvate [cytosol] -> D-Mannitol 1-phosphate [cytosol] + Pyruvate [cytosol]
   Genes: B966_RS05440 and B966_RS05450 and B966_RS13405 and unknown gene and B966_RS05440
   MetaNetX MNXR38088

122. manganese transport via ABC system, EC 3.6.3.35
   ATP [cytosol] + Water [cytosol] + Mn2+ [extracellular space] -> ADP [cytosol] + proton [cytosol] + Mn2+ [cytosol] + hydrogenphosphate [cytosol]
   Genes: B966_RS11210 and unknown gene and B966_RS11215 and B966_RS11220
   MetaNetX MNXR19986

123. manganese transport in via proton symport
   proton [extracellular space] + Mn2+ [extracellular space] -> proton [cytosol] + Mn2+ [cytosol]
   Genes: B966_RS13510
   MetaNetX MNXR69476

124. Menaquinone 7 secretion
   Menaquinone 7 [cytosol] -> Menaquinone 7 [extracellular space]

125. Nicotinic acid transport by proton symport reversible
   proton [cytosol] + Nicotinate [cytosol] <-> proton [extracellular space] + Nicotinate [extracellular space]

126. sodium transport out via proton antiport
   proton [extracellular space] + Sodium [cytosol] -> proton [cytosol] + Sodium [extracellular space]
   Genes: (B966_RS13045 or B966_RS06860 or B966_RS11200) or (B966_RS06165 and (B966_RS11200 or B966_RS06860 or B966_RS13045))

127. Nicotinamide transport by proton symport reversible
   proton [cytosol] + Nicotinamide [cytosol] <-> proton [extracellular space] + Nicotinamide [extracellular space]
   MetaNetX MNXR29121

128. Transport of Ammonium ion, EC 3.2.1.18
   Ammonium [extracellular space] <-> Ammonium [cytosol]
   MetaNetX MNXR82602

129. nickel transport via ABC system, EC 3.6.3.24
   ATP [cytosol] + Water [cytosol] + nickel [extracellular space] -> ADP [cytosol] + proton [cytosol] + nickel [cytosol] + hydrogenphosphate [cytosol]
   Genes: B966_RS08135
   MetaNetX MNXR19978

130. nitrate transport in via proton symport
   proton [extracellular space] + Nitrate [extracellular space] -> proton [cytosol] + Nitrate [cytosol]
   Genes: B966_RS06600
   MetaNetX MNXR3846

131. nitrate transport in via nitrite antiport
   Nitrite [cytosol] + Nitrate [extracellular space] -> Nitrite [extracellular space] + Nitrate [cytosol]
   Genes: 1224933.3.516_15.peg

132. O2 transport in via diffusion
   O2 [extracellular space] -> O2 [cytosol]

133. Lead (Pb+2) ABC transporter
   ATP [cytosol] + Water [cytosol] + Lead [cytosol] -> ADP [cytosol] + proton [cytosol] + Lead [extracellular space] + hydrogenphosphate [cytosol]
   Genes: B966_RS07435
   MetaNetX MNXR94339

134. pimelate transport via diffusion, reversible
   Pimelate [extracellular space] <-> Pimelate [cytosol]

135. phosphate transport via ABC system, EC 3.6.3.27
   ATP [cytosol] + Water [cytosol] + hydrogenphosphate [extracellular space] -> ADP [cytosol] + proton [cytosol] + 2 hydrogenphosphate [cytosol]
   Genes: B966_RS14910 and B966_RS14915 and B966_RS14920 and B966_RS14925
   MetaNetX MNXR4293

136. PIt6b irreversible
   proton [extracellular space] + hydrogenphosphate [extracellular space] -> proton [cytosol] + hydrogenphosphate [cytosol]
   Genes: B966_RS11375

137. PIt7ir
   3 Sodium [extracellular space] + hydrogenphosphate [extracellular space] -> 3 Sodium [cytosol] + hydrogenphosphate [cytosol]
   Genes: B966_RS08660

138. Pantothenate sodium symporter
   Sodium [extracellular space] + (R)-Pantothenate [extracellular space] -> Sodium [cytosol] + (R)-Pantothenate [cytosol]
   Genes: 1224933.3.49_1.peg
   MetaNetX MNXR103054

139. Diphosphate export via proton symport
   proton [cytosol] + Diphosphate [cytosol] -> proton [extracellular space] + Diphosphate [extracellular space]
   Genes: B966_RS11375
   MetaNetX MNXR29077

140. Transport of Proline via Pat4
   L-proline [extracellular space] <-> L-proline [cytosol]
   Genes: B966_RS10930
   MetaNetX MNXR4457

141. L proline transport in via proton symport
   proton [extracellular space] + L-proline [extracellular space] -> proton [cytosol] + L-proline [cytosol]
   Genes: B966_RS10930

142. Na+/Proline-L Symporter
   Sodium [extracellular space] + L-proline [extracellular space] -> Sodium [cytosol] + L-proline [cytosol]
   Genes: B966_RS04300
   MetaNetX MNXR103197

143. Putrescine-ABC transport, EC 3.6.3.31
   ATP [cytosol] + Water [cytosol] + Putrescine [extracellular space] -> ADP [cytosol] + proton [cytosol] + hydrogenphosphate [cytosol] + Putrescine [cytosol]
   Genes: B966_RS13480 and B966_RS13485 and unknown gene and B966_RS13490 and B966_RS13495 and unknown genes
   MetaNetX MNXR29076

144. riboflavin transport in via proton symport reversible
   proton [extracellular space] + Riboflavin [extracellular space] <-> proton [cytosol] + Riboflavin [cytosol]
   Genes: B966_RS15385
   MetaNetX MNXR4624

145. salicin transport via PEP:Pyr PTS
   Phosphoenolpyruvate [cytosol] + Salicin [extracellular space] -> Pyruvate [cytosol] + Salicin 6-phosphate [cytosol]
   Genes: unknown genes and B966_RS13405 and unknown gene
   MetaNetX MNXR55898

146. D sorbitol transport via PEPPyr PTS
   Phosphoenolpyruvate [cytosol] + D-glucitol [extracellular space] -> Pyruvate [cytosol] + D-Sorbitol 6-phosphate [cytosol]
   Genes: unknown genes and B966_RS13405 and unknown gene
   MetaNetX MNXR4785

147. L-serine reversible transport via proton symport
   proton [extracellular space] + L-serine [extracellular space] <-> proton [cytosol] + L-serine [cytosol]
   Genes: B966_RS06855 or B966_RS16415
   MetaNetX MNXR104352

148. Siroheme transport via ABC system
   ATP [cytosol] + Water [cytosol] + Siroheme [extracellular space] -> ADP [cytosol] + proton [cytosol] + hydrogenphosphate [cytosol] + Siroheme [cytosol]

149. sulfate transport in via proton symport
   proton [extracellular space] + sulfate [extracellular space] <-> proton [cytosol] + sulfate [cytosol]
   MetaNetX MNXR4870

150. spermidine transport via ABC system, EC 3.6.3.31
   ATP [cytosol] + Water [cytosol] + Spermidine [extracellular space] -> ADP [cytosol] + proton [cytosol] + hydrogenphosphate [cytosol] + Spermidine [cytosol]
   Genes: unknown genes and B966_RS13495 and unknown gene and B966_RS13490 and B966_RS13480 and B966_RS13485
   MetaNetX MNXR29075

151. succinate transport via proton symport
   proton [extracellular space] + Succinate [extracellular space] <-> proton [cytosol] + Succinate [cytosol]
   MetaNetX MNXR4949

152. sucrose transport via PEP:Pyr PTS, EC 2.7.1.69
   Phosphoenolpyruvate [cytosol] + Sucrose [extracellular space] -> Pyruvate [cytosol] + Sucrose 6-phosphate [cytosol]
   Genes: B966_RS13405 and B966_RS06555 and unknown gene and B966_RS06555
   MetaNetX MNXR4963

153. Thymidine Transport in via Proton Symport Reversible
   proton [extracellular space] + Thymidine [extracellular space] <-> proton [cytosol] + Thymidine [cytosol]
   Genes: B966_RS10670
   MetaNetX MNXR5042

154. Thymidine Transport in via Sodium Symport
   Sodium [extracellular space] + Thymidine [extracellular space] -> Sodium [cytosol] + Thymidine [cytosol]
   Genes: B966_RS09680
   MetaNetX MNXR104819

155. thiamine transport via ABC system
   ATP [cytosol] + Water [cytosol] + Thiamin [extracellular space] -> ADP [cytosol] + proton [cytosol] + hydrogenphosphate [cytosol] + Thiamin [cytosol]
   MetaNetX MNXR5051

156. Thiamine Transprot (Passive - Red Blood Cell)
   Thiamin [extracellular space] <-> Thiamin [cytosol]
   MetaNetX MNXR104831

157. Trimethylamine N-oxide transport via proton symport, reversible
   proton [extracellular space] + Trimethylamine N-oxide [extracellular space] <-> proton [cytosol] + Trimethylamine N-oxide [cytosol]

158. Trimethylamine transport via proton symport, reversible
   proton [extracellular space] + trimethylamine [extracellular space] <-> proton [cytosol] + trimethylamine [cytosol]

159. trehalose transport via PEP:Pyr PTS, EC 2.7.1.69
   Phosphoenolpyruvate [cytosol] + Trehalose [extracellular space] -> Pyruvate [cytosol] + alpha,alpha-Trehalose 6-phosphate [cytosol]
   Genes: B966_RS10345 and B966_RS13405 and unknown gene and B966_RS10345
   MetaNetX MNXR5126

160. uracil transport in via proton symport
   proton [extracellular space] + uracil [extracellular space] -> proton [cytosol] + uracil [cytosol]
   Genes: B966_RS13975

161. Urea Transport via Facilitate Diffusion
   Urea [extracellular space] <-> Urea [cytosol]
   Genes: B966_RS06100
   MetaNetX MNXR105156

162. Uridine Transport in via Proton Symport Reversible
   proton [extracellular space] + Uridine [extracellular space] <-> proton [cytosol] + Uridine [cytosol]
   Genes: B966_RS10670
   MetaNetX MNXR5310

163. Uridine Transport in via Sodium Symport
   Sodium [extracellular space] + Uridine [extracellular space] -> Sodium [cytosol] + Uridine [cytosol]
   Genes: B966_RS09680
   MetaNetX MNXR105167

164. L-valine reversible transport via proton symport
   proton [extracellular space] + L-valine [extracellular space] <-> proton [cytosol] + L-valine [cytosol]
   Genes: B966_RS09645 or B966_RS15015 or B966_RS09060
   MetaNetX MNXR5323

165. L-Valine Transport in via Sodium Symport
   Sodium [extracellular space] + L-valine [extracellular space] -> Sodium [cytosol] + L-valine [cytosol]
   Genes: 1224933.3.1128_27.peg or 1224933.3.2195_27.peg
   MetaNetX MNXR105189

166. xanthine transport in via proton symport
   proton [extracellular space] + Xanthine [extracellular space] -> proton [cytosol] + Xanthine [cytosol]
   Genes: 1224933.3.1211.peg

167. zinc transport via ABC system, EC 3.6.3.5
   ATP [cytosol] + Water [cytosol] + Zinc [extracellular space] -> ADP [cytosol] + proton [cytosol] + hydrogenphosphate [cytosol] + Zinc [cytosol]
   Genes: B966_RS15730 and unknown gene and B966_RS15735
   MetaNetX MNXR5385

168. Major Facilitator (Mfs) Tcdb:2.A.18.6.3
   L-glutamate [extracellular space] + Sodium [extracellular space] -> L-glutamate [cytosol] + Sodium [cytosol]
   Genes: B966_RS06390

169. Free Diffusion
   formaldehyde [extracellular space] <-> formaldehyde [cytosol]
   MetaNetX MNXR99238

170. Major Facilitator(MFS) TCDB:2.A.1.14.6
   Chloride [extracellular space] <-> Chloride [cytosol]
   MetaNetX MNXR1218

171. Adenosylcobalamin transport via ABC system
   Adenosylcobalamin [extracellular space] + ATP [cytosol] + Water [cytosol] -> Adenosylcobalamin [cytosol] + ADP [cytosol] + proton [cytosol] + hydrogenphosphate [cytosol]
   Genes: 1224933.3.1407_55.peg or 1224933.3.303_55.peg
   MetaNetX MNXR79875

172. Release of B12 by SIMPle Diffusion
   Adenosylcobalamin [cytosol] -> Adenosylcobalamin [extracellular space]

173. Cob(1)alamin transport via ABC system, EC 3.6.3.33
   ATP [cytosol] + Cob(I)alamin [extracellular space] + Water [cytosol] -> ADP [cytosol] + Cob(I)alamin [cytosol] + proton [cytosol] + hydrogenphosphate [cytosol]
   MetaNetX MNXR81871

174. Cobalamin secretion
   Cob(I)alamin [cytosol] -> Cob(I)alamin [extracellular space]

175. Copper transport via ABC system, EC 3.6.3.4
   ATP [cytosol] + Cu2+ [extracellular space] + Water [cytosol] -> ADP [cytosol] + Cu2+ [cytosol] + proton [cytosol] + hydrogenphosphate [cytosol]
   Genes: B966_RS07435
   MetaNetX MNXR19990

176. Copper export via ATPase, EC 3.6.3, 3.6.3.4
   ATP [cytosol] + Cu2+ [cytosol] + Water [cytosol] -> ADP [cytosol] + Cu2+ [extracellular space] + proton [cytosol] + hydrogenphosphate [cytosol]
   Genes: B966_RS07435
   MetaNetX MNXR19990

177. H+/K+ Gastric/Non-Gastric P-ATPase And ABC ATPase, EC 3.6.3.10, 3.6.3.12
   ATP [cytosol] + Water [cytosol] + potassium [extracellular space] -> ADP [cytosol] + proton [extracellular space] + potassium [cytosol] + hydrogenphosphate [cytosol]
   Genes: (B966_RS08525 or B966_RS05070) or (B966_RS05075 or B966_RS08520) or (B966_RS05065 or B966_RS08530)
   MetaNetX MNXR100657

178. potassium transport via uniport reversible (facilitated diffusion)
   potassium [extracellular space] <-> potassium [cytosol]
   MetaNetX MNXR3189

179. potassium proton antiporter irreversible
   proton [extracellular space] + potassium [cytosol] -> proton [cytosol] + potassium [extracellular space]
   Genes: B966_RS13425

180. ammonium transport out via K+ antiport
   potassium [cytosol] + Ammonium [extracellular space] -> potassium [extracellular space] + Ammonium [cytosol]
   Genes: B966_RS04880
   MetaNetX MNXR83450

181. magnesium transport via ABC system, EC 3.6.3.2
   ATP [cytosol] + Water [cytosol] + magnesium [extracellular space] -> ADP [cytosol] + proton [cytosol] + magnesium [cytosol] + hydrogenphosphate [cytosol]
   MetaNetX MNXR3513

182. magnesium transport in/out via permease (no H+)
   magnesium [cytosol] <-> magnesium [extracellular space]
   Genes: B966_RS06550 or B966_RS06400
   MetaNetX MNXR3516

183. D-ribose transport out via ABC system
   ATP [cytosol] + Water [cytosol] + D-ribose [cytosol] -> ADP [cytosol] + proton [cytosol] + hydrogenphosphate [cytosol] + D-ribose [extracellular space]
   Genes: unknown genes and B966_RS09470
   MetaNetX MNXR69860

184. D-ribose transport via ABC system, EC 3.6.3.17
   ATP [cytosol] + Water [cytosol] + D-ribose [extracellular space] -> ADP [cytosol] + proton [cytosol] + hydrogenphosphate [cytosol] + D-ribose [cytosol]
   Genes: (B966_RS09470 and unknown genes or B966_RS09475
   MetaNetX MNXR69860